Sulfur metabolism in Eubacterium rectale ATCC 33656
Subsystem of AGORA 1.03 Eubacterium rectale ATCC 33656, a genome-scale metabolic model of Eubacterium rectale ATCC 33656. It holds 3 reactions and 6 genes.

1. AMP,sulfite:(FAD) oxidoreductase
   AMP + FAD + 2 H+ + Sulfite ⇌ 5-adenylyl sulfate(2-) + FADH2  (cytosol)
   Genes: 515619.16.peg.2255 and 515619.16.peg.2256

2. Sulfate adenyltransferase, EC 2.7.7.4
   ATP + GTP + H2O + sulfate → 5-adenylyl sulfate(2-) + GDP + phosphate + Diphosphate  (cytosol)
   Genes: 657318.4.peg.2507 and 657318.4.peg.2508

3. Thioredoxin reductase (EC 1.8.1.9)
   H+ + NADPH + Oxidized thioredoxin ⇌ NADP+ + Reduced thioredoxin  (cytosol)
   Genes: 515619.16.peg.984 or 515619.16.peg.803